Lactobacillus delbrueckii subsp. indicus strain JCM 15610 (Tjmoutinho/Lactobacillus): Glycine, serine and threonine metabolism
Organism: Lactobacillus delbrueckii subsp. indicus
18 reactions and 19 genes.
The model file names no subsystems; reactions are grouped by the subsystem or pathway that their identifiers have in BiGG, VMH, KEGG or MetaCyc, so a group may be only a fragment of its pathway.

1. L-serine ammonia-lyase (rxn00165_c), EC 4.2.1.13, 4.3.1.17, 4.3.1.19
   L-Serine → NH3 + Pyruvate  (cytosol)
   Genes: 249265_._3_._peg_._1973 or 249265_._3_._peg_._1974

2. ATP:L-aspartate 4-phosphotransferase (rxn00337_c), EC 2.7.2.4
   ATP + L-Aspartate ⇌ ADP + 4-Phospho-L-aspartate  (cytosol)
   Genes: 249265_._3_._peg_._1044 or 249265_._3_._peg_._1211

3. L-Aspartate-4-semialdehyde:NADP+ oxidoreductase (phosphorylating) (rxn01643_c), EC 1.2.1.11
   NADPH + H+ + 4-Phospho-L-aspartate → NADP + Phosphate + L-Aspartate4-semialdehyde  (cytosol)
   Genes: 249265_._3_._peg_._1210 or 249265_._3_._peg_._1210

4. L-Homoserine:NAD+ oxidoreductase (rxn01301_c), EC 1.1.1.3
   NAD + L-Homoserine ⇌ NADH + H+ + L-Aspartate4-semialdehyde  (cytosol)
   Genes: 249265_._3_._peg_._1212 or 249265_._3_._peg_._1212

5. L-Homoserine:NADP+ oxidoreductase (rxn01302_c), EC 1.1.1.3
   NADP + L-Homoserine ⇌ NADPH + H+ + L-Aspartate4-semialdehyde  (cytosol)
   Genes: 249265_._3_._peg_._1212 or 249265_._3_._peg_._1212

6. ATP:(R)-glycerate 3-phosphotransferase (rxn01102_c), EC 2.7.1.31
   ATP + Glycerate ⇌ ADP + H+ + 3-Phosphoglycerate  (cytosol)
   Genes: 249265_._3_._peg_._962 or 249265_._3_._peg_._47

7. 3-Phospho-D-glycerate:NAD+ 2-oxidoreductase (rxn01101_c), EC 1.1.1.95
   NAD + 3-Phosphoglycerate ⇌ NADH + H+ + 3-Phosphonooxypyruvate  (cytosol)
   Genes: (249265_._3_._peg_._940 or 249265_._3_._peg_._979) or 249265_._3_._peg_._941

8. 3-Phosphoserine:2-oxoglutarate aminotransferase (rxn02914_c), EC 2.6.1.52
   2-Oxoglutarate + phosphoserine ⇌ L-Glutamate + 3-Phosphonooxypyruvate  (cytosol)
   Genes: 249265_._3_._peg_._942

9. D-Glycerate:NADP+ 2-oxidoreductase (rxn01013_c), EC 1.1.1.79, 1.1.1.81
   NADP + Glycerate ⇌ NADPH + H+ + Hydroxypyruvate  (cytosol)
   Genes: 249265_._3_._peg_._765 or 249265_._3_._peg_._765

10. D-Glycerate:NAD+ 2-oxidoreductase (rxn01011_c), EC 1.1.1.26, 1.1.1.29, 1.1.1.81
   NAD + Glycerate ⇌ NADH + H+ + Hydroxypyruvate  (cytosol)
   Genes: 249265_._3_._peg_._765 or 249265_._3_._peg_._765 or 249265_._3_._peg_._765

11. ATP:L-homoserine O-phosphotransferase (rxn01300_c), EC 2.7.1.39
   ATP + L-Homoserine ⇌ ADP + H+ + O-Phospho-L-homoserine  (cytosol)
   Genes: 249265_._3_._peg_._1572

12. O-phospho-L-homoserine phosphate-lyase (adding water;L-threonine-forming) (rxn01069_c), EC 4.2.3.1, 4.2.99.2
   H2O + O-Phospho-L-homoserine → Phosphate + L-Threonine  (cytosol)
   Genes: 249265_._3_._peg_._1573

13. rxn12191 (rxn12191_c), EC 1.1.1.-, 1.1.1.1
   NADP + Choline ⇌ NADPH + H+ + Betaine aldehyde  (cytosol)
   Genes: 249265_._3_._peg_._1514

14. choline dehydrogenase (rxn10770_c), EC 1.1.1.1
   NAD + Choline ⇌ NADH + H+ + Betaine aldehyde  (cytosol)
   Genes: 249265_._3_._peg_._1514

15. L-serine hydro-lyase (adding hydrogen sulfide, L-cysteine-forming) (rxn05909_c), EC 4.2.1.22
   L-Serine + H+ + H2S ⇌ H2O + L-Cysteine  (cytosol)
   Genes: 249265_._3_._peg_._463

16. S-aminomethyldihydrolipoylprotein:(6S)-tetrahydrofolate aminomethyltransferase (ammonia-forming) (rxn06600_c), EC 2.1.2.10
   Tetrahydrofolate + S-Aminomethyldihydrolipoylprotein → NH3 + 5-10-Methylenetetrahydrofolate + Dihydrolipolprotein  (cytosol)
   Genes: 249265_._3_._peg_._1288

17. L-cystathionine cysteine-lyase (deaminating; 2-oxobutanoate-forming) (rxn00742_c), EC 4.4.1.1
   H2O + Cystathionine → NH3 + L-Cysteine + 2-Oxobutyrate  (cytosol)
   Genes: 249265_._3_._peg_._462

18. S-Adenosyl-L-methionine:glycine N-methyltransferase (rxn00270_c), EC 2.1.1.156, 2.1.1.162, 2.1.1.20
   S-Adenosyl-homocysteine + H+ + Sarcosine → S-Adenosyl-L-methionine + Glycine  (cytosol)

Genes: 249265_._3_._peg_._1973, 249265_._3_._peg_._1974, 249265_._3_._peg_._1044, 249265_._3_._peg_._1211, 249265_._3_._peg_._962, 249265_._3_._peg_._47, 249265_._3_._peg_._1212, 249265_._3_._peg_._1210, 249265_._3_._peg_._765, 249265_._3_._peg_._1572, 249265_._3_._peg_._1514, 249265_._3_._peg_._1573, 249265_._3_._peg_._463, 249265_._3_._peg_._940, 249265_._3_._peg_._979, 249265_._3_._peg_._941, 249265_._3_._peg_._1288, 249265_._3_._peg_._462, 249265_._3_._peg_._942